Oxidative phosphorylation in Helicobacter cinaedi CCUG 18818
Subsystem of AGORA 1.03 Helicobacter cinaedi CCUG 18818, a genome-scale metabolic model of Helicobacter cinaedi CCUG 18818. It holds 4 reactions and 12 genes.

1. Cytochrome Cbb3 oxidase (Ubiquinol) (CCOuq)
   4 proton [cytosol] + 0.5 O2 [cytosol] + Ubiquinol-8 [cytosol] -> Water [cytosol] + 4 proton [extracellular space] + Ubiquinone-8 [cytosol]

2. cytochrome-c oxidase (2 protons) (CYO1b)
   2 Ferrocytochrome C + 2 proton + 0.5 O2 -> 2 Ferricytochrome c + Water  (cytosol)
   Genes: 537971.5.peg.221 and 537971.5.peg.222 and 537971.5.peg.223 and 537971.5.peg.224

3. Cytochrome oxidase, proton pump (Menaquinol) (CYOmq)
   4 proton [cytosol] + Menaquinol 8 [cytosol] + 0.5 O2 [cytosol] -> Water [cytosol] + 4 proton [extracellular space] + Menaquinone 8 [cytosol]
   Genes: (HcinC1_010100003310 and HcinC1_010100003305 and HcinC1_010100003300 and HcinC1_010100003295) or (HcinC1_010100004445 and HcinC1_010100004450 and HcinC1_010100004455)

4. Inorganic Diphosphatase (PPA), EC 3.6.1.1
   Water + Diphosphate -> proton + 2 hydrogenphosphate  (cytosol)
   Genes: 537971.5.peg.1192

Genes: 537971.5.peg.221, 537971.5.peg.222, 537971.5.peg.223, 537971.5.peg.224, HcinC1_010100003310, HcinC1_010100003305, HcinC1_010100003300, HcinC1_010100003295, HcinC1_010100004445, HcinC1_010100004450, HcinC1_010100004455, 537971.5.peg.1192